Biosynthesis of secondary metabolites in Yarrowia lipolytica (part 2 of 4)
Subsystem of v4.1.2 (Halion1/dFBA-Y.lipo), a genome-scale metabolic model of Yarrowia lipolytica. It holds 401 reactions and 246 genes.

- (R)-mevalonate + CTP -> (R)-5-phosphomevalonic acid + CDP + H+ in the cytoplasm. mevalonate kinase (ctp) (EC 2.7.1.36), encoded by YALI0B16038g. Reaction included due to orthology with S. cerevisiae gene, added by getModelFromHomology
- ATP + CDP -> ADP + CTP in the cytoplasm. nucleoside diphosphate kinase (EC 2.7.4.6), encoded by YALI0F09229g. Reaction included due to orthology with S. cerevisiae gene, added by getModelFromHomology
- (R)-mevalonate + GTP -> (R)-5-phosphomevalonic acid + GDP + H+ in the cytoplasm. mevalonate kinase (gtp) (EC 2.7.1.36), encoded by YALI0B16038g. Reaction included due to orthology with S. cerevisiae gene, added by getModelFromHomology
- (R)-mevalonate + UTP -> (R)-5-phosphomevalonic acid + H+ + UDP in the cytoplasm. mevalonate kinase (UTP) (EC 2.7.1.36), encoded by YALI0B16038g. Reaction included due to orthology with S. cerevisiae gene, added by getModelFromHomology
- acetyl-CoA + ATP + bicarbonate -> ADP + H+ + malonyl-CoA + phosphate in the cytoplasm. acetyl-CoA carboxylase, reaction (EC 6.3.4.14), encoded by YALI0E30591g and YALI0C11407g. Reaction included due to orthology and bidirectional BLAST with S. cerevisiae gene, added by getModelFromHomology
- acetyl-CoA + glyoxylate + H2O -> (S)-malate + CoA + H+ in the cytoplasm. malate synthase (EC 2.3.3.9), encoded by YALI0D19140g or YALI0E15708g.
- D-erythrose 4-phosphate + H2O + phosphoenolpyruvate -> 7-phospho-2-dehydro-3-deoxy-D-arabino-heptonic acid + phosphate in the mitochondrion. 2-deoxy-D-arabino-heptulosonate 7-phosphate synthetase (EC 2.5.1.54), encoded by YALI0B20020g or YALI0C06952g.
- 2-hexaprenyl-6-methoxyphenol + oxygen -> 2-hexaprenyl-6-methoxy-1,4-benzoquinone + H2O in the mitochondrion. 2-hexaprenyl-6-methoxyphenol monooxygenase (EC 1.14.13.-, 2.1.1.114, 2.1.1.201, 2.1.1.64, 2.7.-.-), encoded by YALI0F27247g and YALI0B15664g and YALI0A09042g and YALI0F27313g and YALI0C18205g and YALI0B15884g and YALI0E15224g. PMID 15792955. Reaction included due to orthology and bidirectional BLAST with S. cerevisiae gene, added by getModelFromHomology, manual curated grRules
- 2-hexaprenyl-6-methoxy-1,4-benzoquinone + S-adenosyl-L-methionine -> 2-hexaprenyl-6-methoxy-3-methyl-1,4-benzoquinone + H+ + S-adenosyl-L-homocysteine in the mitochondrion. 2-hexaprenyl-6-methoxy-1,4-benzoquinone methyltransferase (EC 1.14.13.-, 2.1.1.114, 2.1.1.201, 2.1.1.64, 2.7.-.-), encoded by YALI0F27247g and YALI0B15664g and YALI0A09042g and YALI0F27313g and YALI0C18205g and YALI0B15884g and YALI0E15224g. PMID 15792955. Reaction included due to orthology and bidirectional BLAST with S. cerevisiae gene, added by getModelFromHomology, manual curated grRules
- 2-hexaprenyl-6-methoxy-3-methyl-1,4-benzoquinone + H+ + NADH + oxygen -> 2-hexaprenyl-5-hydroxy-6-methoxy-3-methyl-1,4-benzoquinone + H2O + NAD in the mitochondrion. quinone oxidoreductase (EC 1.14.13.-, 2.1.1.114, 2.1.1.201, 2.1.1.64, 2.7.-.-), encoded by YALI0F27247g and YALI0B15664g and YALI0A09042g and YALI0F27313g and YALI0C18205g and YALI0B15884g and YALI0E15224g. Reaction included due to orthology and bidirectional BLAST with S. cerevisiae gene, added by getModelFromHomology, manual curated grRules
- 2-hexaprenyl-5-hydroxy-6-methoxy-3-methyl-1,4-benzoquinone + H+ + S-adenosyl-L-methionine -> S-adenosyl-L-homocysteine + ubiquinol-6 in the mitochondrion. hexaprenyldihydroxybenzoate methyltransferase (EC 1.14.13.-, 2.1.1.114, 2.1.1.201, 2.1.1.64, 2.7.-.-), encoded by YALI0F27247g and YALI0B15664g and YALI0A09042g and YALI0F27313g and YALI0C18205g and YALI0B15884g and YALI0E15224g. Reaction included due to orthology and bidirectional BLAST with S. cerevisiae gene, added by getModelFromHomology, manual curated grRules
- (2S)-2-isopropyl-3-oxosuccinate + H+ -> 4-methyl-2-oxopentanoate + CO2 in the mitochondrion. 2-oxo-4-methyl-3-carboxypentanoate decarboxylation (EC 2.6.1.42), encoded by YALI0D01265g. Reaction included due to orthology and bidirectional BLAST with S. cerevisiae gene, added by getModelFromHomology
- 2-oxoglutarate + L-leucine <-> 4-methyl-2-oxopentanoate + L-glutamate in the mitochondrion. leucine transaminase (EC 2.6.1.42), encoded by YALI0D01265g. PMID 8798704. Reaction included due to orthology and bidirectional BLAST with S. cerevisiae gene, added by getModelFromHomology
- 2-acetamido-5-oxopentanoate + L-glutamate -> 2-oxoglutarate + N(2)-acetyl-L-ornithine in the mitochondrion. acteylornithine transaminase (EC 2.6.1.11), encoded by YALI0D22847g. Reaction included due to orthology and bidirectional BLAST with S. cerevisiae gene, added by getModelFromHomology
- 2-oxoglutarate + L-isoleucine <-> (S)-3-methyl-2-oxopentanoate + L-glutamate in the mitochondrion. isoleucine transaminase (EC 2.6.1.42), encoded by YALI0D01265g. PMID 8798704. Reaction included due to orthology and bidirectional BLAST with S. cerevisiae gene, added by getModelFromHomology
- L-glutamate + oxaloacetate -> 2-oxoglutarate + L-aspartate in the mitochondrion. aspartate transaminase (EC 2.6.1.1), encoded by YALI0B02178g or YALI0F29337g. PMID 1482685. Reaction included due to orthology with S. cerevisiae gene
- 2-oxoglutarate + erythro-4-hydroxy-L-glutamic acid -> L-glutamate + 4-hydroxy-2-oxoglutarate in the mitochondrion. L-erythro-4-hydroxyglutamate:2-oxoglutarate aminotransferase (EC 2.6.1.1), encoded by YALI0B02178g or YALI0F29337g. Reaction included due to orthology with S. cerevisiae gene
- ATP + L-glutamate + tRNA(Glu), mitchondrial -> AMP + diphosphate + Glu-tRNA(Glu) in the mitochondrion. glutamyl-tRNA synthetase (EC 6.1.1.17), encoded by YALI0E17919g. PMID 7607232. Reaction included due to orthology and bidirectional BLAST with S. cerevisiae gene, added by getModelFromHomology
- acetyl-CoA + L-glutamate -> CoA + H+ + N-acetyl-L-glutamate in the mitochondrion. N-acteylglutamate synthase (EC 2.3.1.1, 2.3.1.35), encoded by YALI0E13057g. Reaction included due to bidirectional BLAST with S. cerevisiae gene, added by getModelFromHomology
- ATP + N-acetyl-L-glutamate -> ADP + N-acetyl-L-gamma-glutamyl phosphate in the mitochondrion. acetylglutamate kinase (EC 1.2.1.38, 2.7.2.8), encoded by YALI0B17666g. Reaction included due to orthology and bidirectional BLAST with S. cerevisiae gene, added by getModelFromHomology
- H+ + N-acetyl-L-gamma-glutamyl phosphate + NADPH -> 2-acetamido-5-oxopentanoate + NADP(+) + phosphate in the mitochondrion. N-acetyl-g-glutamyl-phosphate reductase (EC 1.2.1.38, 2.7.2.8), encoded by YALI0B17666g. Reaction included due to orthology and bidirectional BLAST with S. cerevisiae gene, added by getModelFromHomology
- acetaldehyde + H2O + NADP(+) -> acetate + 2 H+ + NADPH in the mitochondrion. aldehyde dehydrogenase (acetylaldehyde, NADP) (EC 1.2.1.5), encoded by YALI0C03025g or YALI0D07942g or YALI0E00264g or YALI0F04444g. PMID 15256563. Reaction included due to orthology with S. cerevisiae gene, added by getModelFromHomology
- acetate + ATP + CoA -> acetyl-CoA + AMP + diphosphate in the mitochondrion. acetyl-CoA synthetase (EC 6.2.1.1), encoded by YALI0F05962g. Reaction included due to bidirectional BLAST with S. cerevisiae gene, added by getModelFromHomology
- 3-methyl-2-oxobutanoate + acetyl-CoA + H2O -> CoA + H+ + 2-isopropylmalate in the mitochondrion. 2-isopropylmalate synthase (EC 2.3.3.13), encoded by YALI0B07447g. PMID 6090272. Reaction included due to bidirectional BLAST with S. cerevisiae gene, added by getModelFromHomology
- 2 acetyl-CoA -> acetoacetyl-CoA + CoA in the mitochondrion. acetyl-CoA C-acetyltransferase (EC 2.3.1.9), encoded by YALI0B08536g or YALI0E11099g.
- acetoacetyl-CoA + acetyl-CoA + H2O -> 3-hydroxy-3-methylglutaryl-CoA + CoA + H+ in the mitochondrion. hydroxymethylglutaryl CoA synthase (EC 2.3.3.10), encoded by YALI0F30481g. Reaction included due to orthology and bidirectional BLAST with S. cerevisiae gene, added by getModelFromHomology
- acetyl-CoA + ATP + bicarbonate -> ADP + H+ + phosphate + malonyl-CoA in the mitochondrion. acetyl-Coa carboxylase (EC 6.3.4.14, 6.4.1.2), encoded by YALI0C11407g. PMID 14761959. Reaction included due to bidirectional BLAST with S. cerevisiae gene, added by getModelFromHomology
- acetyl-CoA + H2O + oxaloacetate -> citrate + CoA + H+ in the mitochondrion. citrate synthase (EC 2.3.3.1), encoded by YALI0E00638g or YALI0E02684g. PMID 9140965. Reaction included due to orthology and bidirectional BLAST with S. cerevisiae gene, added by getModelFromHomology
- citrate <-> cis-aconitate + H2O in the mitochondrion. citrate to cis-aconitate(3-) (EC 4.2.1.3), encoded by YALI0D09361g or YALI0E14949g. PMID 21623372.
- cis-aconitate + H2O <-> isocitrate in the mitochondrion. cis-aconitate(3-) to isocitrate (EC 4.2.1.3), encoded by YALI0D09361g or YALI0E14949g. PMID 21623372.
- isocitrate + NAD -> 2-oxoglutarate + CO2 + NADH in the mitochondrion. isocitrate dehydrogenase (NAD+) (EC 1.1.1.41), encoded by YALI0D06303g or (YALI0E05137g and YALI0D06303g) or YALI0E05137g. PMID 1644826.
- 2-oxoglutarate + H+ + lipoamide -> CO2 + S(8)-succinyldihydrolipoamide in the mitochondrion. oxoglutarate dehydrogenase (lipoamide) (EC 1.2.4.2, 1.8.1.4, 2.3.1.61), encoded by YALI0E16929g and YALI0D20768g and YALI0E33517g. PMID 10224250. Reaction included due to bidirectional BLAST with S. cerevisiae gene, added by getModelFromHomology
- CoA + S(8)-succinyldihydrolipoamide -> dihydrolipoamide + succinyl-CoA in the mitochondrion. oxoglutarate dehydrogenase (dihydrolipoamide S-succinyltransferase) (EC 1.2.4.2, 1.8.1.4, 2.3.1.61), encoded by YALI0E16929g and YALI0D20768g and YALI0E33517g. PMID 2178788. Reaction included due to bidirectional BLAST with S. cerevisiae gene, added by getModelFromHomology
- dihydrolipoamide + NAD -> H+ + lipoamide + NADH in the mitochondrion. glycine-cleavage complex (lipoamide) (EC 1.2.4.2, 1.4.4.2, 1.8.1.4, 2.1.2.10, 2.3.1.61), encoded by YALI0E00242g and YALI0F02849g and YALI0D20768g and YALI0A09856g. Reaction included due to orthology and bidirectional BLAST with S. cerevisiae gene, added by getModelFromHomology, manual curated grRules
- H+ + L-glycine + lipoamide -> CO2 + S(8)-aminomethyldihydrolipoamide in the mitochondrion. glycine-cleavage complex (lipoamide) (EC 1.4.4.2, 1.8.1.4, 2.1.2.10), encoded by YALI0E00242g and YALI0F02849g and YALI0D20768g and YALI0A09856g. Reaction included due to orthology and bidirectional BLAST with S. cerevisiae gene, added by getModelFromHomology, manual curated grRules
- S(8)-aminomethyldihydrolipoamide + THF -> 5,10-methylenetetrahydrofolate + ammonium + dihydrolipoamide in the mitochondrion. glycine-cleavage system (lipoamide) (EC 1.4.4.2, 1.8.1.4, 2.1.2.10), encoded by YALI0E00242g and YALI0F02849g and YALI0D20768g and YALI0A09856g. Reaction included due to orthology and bidirectional BLAST with S. cerevisiae gene, added by getModelFromHomology, manual curated grRules
- 3-methyl-2-oxobutanoate + 5,10-methylenetetrahydrofolate + H2O -> 2-dehydropantoate + THF in the mitochondrion. 3-methyl-2-oxobutanoate hydroxymethyltransferase (EC 2.1.2.11), encoded by YALI0B18898g. Reaction included due to orthology and bidirectional BLAST with S. cerevisiae gene, added by getModelFromHomology
- L-glycine + NAD + THF -> 5,10-methylenetetrahydrofolate + ammonium + CO2 + NADH in the mitochondrion. glycine cleavage system (EC 1.4.4.2, 1.8.1.4, 2.1.2.10), encoded by YALI0E00242g and YALI0F02849g and YALI0D20768g and YALI0A09856g. Reaction included due to orthology and bidirectional BLAST with S. cerevisiae gene, added by getModelFromHomology, manual curated grRules
- L-serine + THF <-> 5,10-methylenetetrahydrofolate + H2O + L-glycine in the mitochondrion. glycine hydroxymethyltransferase (EC 2.1.2.1), encoded by YALI0D22484g or YALI0E16346g. PMID 22672422, 8852837.
- H+ + L-glycine + succinyl-CoA -> 5-aminolevulinate + CO2 + CoA in the mitochondrion. 5-aminolevulinate synthase (EC 2.3.1.37), encoded by YALI0C06083g. Reaction included due to orthology and bidirectional BLAST with S. cerevisiae gene, added by getModelFromHomology
- H+ + L-glycine + lipoylprotein -> CO2 + S(8)-aminomethyldihydrolipoylprotein in the mitochondrion. glycine-cleavage complex (lipoylprotein) (EC 1.4.4.2, 1.8.1.4, 2.1.2.10), encoded by YALI0E00242g and YALI0F02849g and YALI0D20768g and YALI0A09856g. Reaction included due to orthology and bidirectional BLAST with S. cerevisiae gene, added by getModelFromHomology, manual curated grRules
- S(8)-aminomethyldihydrolipoylprotein + THF -> 5,10-methylenetetrahydrofolate + ammonium + dihydrolipoylprotein in the mitochondrion. glycine-cleavage complex (lipoylprotein) (EC 1.4.4.2, 1.8.1.4, 2.1.2.10), encoded by YALI0E00242g and YALI0F02849g and YALI0D20768g and YALI0A09856g. Reaction included due to orthology and bidirectional BLAST with S. cerevisiae gene, added by getModelFromHomology, manual curated grRules
- dihydrolipoylprotein + NAD -> H+ + lipoylprotein + NADH in the mitochondrion. glycine-cleavage complex (lipoylprotein) (EC 1.4.4.2, 1.8.1.4, 2.1.2.10), encoded by YALI0E00242g and YALI0F02849g and YALI0D20768g and YALI0A09856g. Reaction included due to orthology and bidirectional BLAST with S. cerevisiae gene, added by getModelFromHomology, manual curated grRules
- ADP + phosphate + succinyl-CoA -> ATP + CoA + succinate in the mitochondrion. succinate-CoA ligase (ADP-forming) (EC 6.2.1.5), encoded by YALI0D04741g and YALI0E24013g. PMID 9874242. Reaction included due to orthology and bidirectional BLAST with S. cerevisiae gene, added by getModelFromHomology
- succinate + ubiquinone-6 <-> fumarate + ubiquinol-6 in the mitochondrion. succinate dehydrogenase (ubiquinone-6) (EC 1.3.5.1), encoded by YALI0A14784g and YALI0D11374g and YALI0E29667g and YALI0D23397g. PMID 9929002. Reaction included due to orthology and bidirectional BLAST with S. cerevisiae gene, added by getModelFromHomology, manual curated grRules
- fumarate + H2O <-> (S)-malate in the mitochondrion. fumarase (EC 4.2.1.2), encoded by YALI0C06776g. PMID 9627400. Reaction included due to orthology and bidirectional BLAST with S. cerevisiae gene, added by getModelFromHomology
- (S)-malate + NAD <-> H+ + NADH + oxaloacetate in the mitochondrion. malate dehydrogenase (EC 1.1.1.37), encoded by YALI0D16753g or YALI0E14190g. PMID 9175438.
- H2O + oxaloacetate + propionyl-CoA -> 2-methylcitrate + CoA + H+ in the mitochondrion. 2-methylcitrate synthase (EC 2.3.3.1), encoded by YALI0E00638g or YALI0E02684g. PMID 16332871.
- 2-oxoglutarate + L-valine <-> 3-methyl-2-oxobutanoate + L-glutamate in the mitochondrion. valine transaminase, mitochondiral (EC 2.6.1.42), encoded by YALI0D01265g. PMID 9748245. Reaction included due to orthology and bidirectional BLAST with S. cerevisiae gene, added by getModelFromHomology
- L-glutamate + N(2)-acetyl-L-ornithine -> N-acetyl-L-glutamate + ornithine in the mitochondrion. ornithine transacetylase (EC 2.3.1.1, 2.3.1.35), encoded by YALI0E13057g. Reaction included due to bidirectional BLAST with S. cerevisiae gene, added by getModelFromHomology
- isocitrate + NADP(+) -> 2-oxoglutarate + CO2 + NADPH in the mitochondrion. isocitrate dehydrogenase (EC 1.1.1.42), encoded by YALI0F04095g. PMID 1989987, 8099357. Reaction included due to bidirectional BLAST with S. cerevisiae gene, added by getModelFromHomology
- H2O + indol-3-ylacetaldehyde + NADP(+) -> 2 H+ + indole-3-acetate + NADPH in the mitochondrion. aldehyde dehydrogenase (indole-3-acetaldehyde, NADP) (EC 1.2.1.5), encoded by YALI0C03025g or YALI0D07942g or YALI0E00264g or YALI0F04444g. PMID 9675847. Reaction included due to orthology with S. cerevisiae gene, added by getModelFromHomology
- (2R,3S)-3-isopropylmalate <-> 2-isopropylmaleic acid + H2O in the cytoplasm. 3-isopropylmalate dehydratase (EC 4.2.1.33), encoded by YALI0B01364g. PMID 3071717. Reaction included due to orthology and bidirectional BLAST with S. cerevisiae gene, added by getModelFromHomology
- (2R,3S)-3-isopropylmalate + NAD -> (2S)-2-isopropyl-3-oxosuccinate + H+ + NADH in the cytoplasm. 3-isopropylmalate dehydrogenase (EC 1.1.1.85), encoded by YALI0C00407g. PMID 6297759. Identified by MENECO to produce biomass components
- (2S)-2-isopropyl-3-oxosuccinate + H+ -> 4-methyl-2-oxopentanoate + CO2 in the cytoplasm. 2-oxo-4-methyl-3-carboxypentanoate decarboxylation (EC 2.6.1.42), encoded by YALI0F19910g. Reaction included due to orthology and bidirectional BLAST with S. cerevisiae gene, added by getModelFromHomology
- H2O + 4-(phosphonooxy)-L-threonine -> phosphate + 4-hydroxy-L-threonine in the cytoplasm. 4-hydroxy-L-threonine synthase (EC 4.2.3.1), encoded by YALI0F23221g. PMID 8082795. Reaction included due to bidirectional BLAST with S. cerevisiae gene, added by getModelFromHomology
- 3-oxooctadecanoyl-CoA + CoA -> acetyl-CoA + palmitoyl-CoA in the peroxisome. acetyl-CoA C-acyltransferase (palmitoyl-CoA) (EC 2.3.1.16), encoded by YALI0E18568g. Reaction included due to orthology and bidirectional BLAST with S. cerevisiae gene, added by getModelFromHomology
- acetyl-CoA + H2O + oxaloacetate -> CoA + H+ + citrate in the peroxisome. citrate synthase, peroxisomal (EC 2.3.3.16), encoded by YALI0E00638g or YALI0E02684g. PMID 10587442. Reaction included due to bidirectional BLAST with S. cerevisiae gene, added by getModelFromHomology
- acetyl-CoA + glyoxylate + H2O -> (S)-malate + CoA + H+ in the peroxisome. malate synthase (EC 2.3.3.9), encoded by YALI0D19140g or YALI0E15708g. PMID 11846793.
- (S)-malate + NAD <-> H+ + NADH + oxaloacetate in the peroxisome. malate dehydrogenase, peroxisomal (EC 1.1.1.37), encoded by YALI0D16753g or YALI0E14190g. PMID 9175438. Reaction included due to bidirectional BLAST with S. cerevisiae gene, added by getModelFromHomology
- 2-oxoglutarate + L-aspartate <-> L-glutamate + oxaloacetate in the peroxisome. aspartate transaminase (EC 2.6.1.1), encoded by YALI0B02178g or YALI0F29337g. PMID 9288922. Reaction included due to bidirectional BLAST with S. cerevisiae gene, added by getModelFromHomology
- 3-(4-hydroxyphenyl)pyruvate + L-glutamate -> 2-oxoglutarate + L-tyrosine in the peroxisome. tyrosine transaminase (EC 2.6.1.1), encoded by YALI0B02178g or YALI0F29337g. Reaction included due to bidirectional BLAST with S. cerevisiae gene, added by getModelFromHomology
- 2-oxoglutarate + erythro-4-hydroxy-L-glutamic acid -> 4-hydroxy-2-oxoglutarate + L-glutamate in the peroxisome. L-erythro-4-hydroxyglutamate:2-oxoglutarate aminotransferase (EC 2.6.1.1), encoded by YALI0B02178g or YALI0F29337g. Reaction included due to bidirectional BLAST with S. cerevisiae gene, added by getModelFromHomology
- oxygen + palmitoyl-CoA -> hexadec-2-enoyl-CoA + hydrogen peroxide in the peroxisome. acyl-CoA oxidase (hexadecanoyl-CoA) (EC 1.3.3.6), encoded by YALI0D24750g.
- H2O + palmitoyl-CoA -> CoA + H+ + palmitate in the peroxisome. peroxisomal acyl-CoA thioesterase (EC 3.1.2.2), encoded by YALI0F14729g. PMID 10092594. Reaction included due to orthology with S. cerevisiae gene, added by getModelFromHomology
- 3-oxohexacosanoyl-CoA + CoA -> acetyl-CoA + tetracosanoyl-CoA in the peroxisome. acetyl-CoA C-acyltransferase (tetracosanoyl-CoA) (EC 2.3.1.16), encoded by YALI0E18568g. Reaction included due to orthology and bidirectional BLAST with S. cerevisiae gene, added by getModelFromHomology
- oxygen + tetracosanoyl-CoA -> hydrogen peroxide + trans-tetracos-2-enoyl-CoA in the peroxisome. acyl-CoA oxidase (tetracosanoyl-CoA) (EC 1.3.3.6), encoded by YALI0E32835g or YALI0E06567g or YALI0D24750g or YALI0C23859g or YALI0E27654g or YALI0F10857g. PMID 12697341. POX2, POX4, POX5
- 3-oxopalmitoyl-CoA + CoA -> acetyl-CoA + myristoyl-CoA in the peroxisome. acetyl-CoA C-acyltransferase (myristoyl-CoA) (EC 2.3.1.16), encoded by YALI0E18568g. Reaction included due to orthology and bidirectional BLAST with S. cerevisiae gene, added by getModelFromHomology
- myristoyl-CoA + oxygen -> hydrogen peroxide + trans-tetradec-2-enoyl-CoA in the peroxisome. acyl-CoA oxidase (tetradecanoyl-CoA) (EC 1.3.3.6), encoded by YALI0D24750g.
- H2O + myristoyl-CoA -> CoA + H+ + myristate in the peroxisome. peroxisomal acyl-CoA thioesterase (EC 3.1.2.2), encoded by YALI0F14729g. PMID 10092594. Reaction included due to orthology with S. cerevisiae gene, added by getModelFromHomology
- 3-oxotetradecanoyl-CoA + CoA -> acetyl-CoA + lauroyl-CoA in the peroxisome. acetyl-CoA C-acyltransferase (lauroyl-CoA) (EC 2.3.1.16), encoded by YALI0E18568g. Reaction included due to orthology and bidirectional BLAST with S. cerevisiae gene, added by getModelFromHomology
- lauroyl-CoA + oxygen -> hydrogen peroxide + trans-dodec-2-enoyl-CoA in the peroxisome. acyl-CoA oxidase (dodecanoyl-CoA) (EC 1.3.3.6), encoded by YALI0D24750g.
- H2O + lauroyl-CoA -> CoA + H+ + laurate in the peroxisome. peroxisomal acyl-CoA thioesterase (EC 3.1.2.2), encoded by YALI0F14729g. PMID 10092594. Reaction included due to orthology with S. cerevisiae gene, added by getModelFromHomology
- 3-oxodecanoyl-CoA + CoA -> acetyl-CoA + octanoyl-CoA in the peroxisome. acetyl-CoA C-acyltransferase (octanoyl-CoA) (EC 2.3.1.16), encoded by YALI0E18568g. Reaction included due to orthology and bidirectional BLAST with S. cerevisiae gene, added by getModelFromHomology
- H2O + octanoyl-CoA -> CoA + H+ + octanoate in the peroxisome. peroxisomal acyl-CoA thioesterase (EC 3.1.2.2), encoded by YALI0F14729g. PMID 10092594. Reaction included due to orthology with S. cerevisiae gene, added by getModelFromHomology
- octanoyl-CoA + oxygen -> hydrogen peroxide + trans-oct-2-enoyl-CoA in the peroxisome. acyl-CoA oxidase (octanoyl-CoA) (EC 1.3.3.6), encoded by YALI0D24750g or YALI0D27654g or YALI0C23859g. PMID 12697341. POX3, POX4, POX5
- 3-oxolauroyl-CoA + CoA -> acetyl-CoA + decanoyl-CoA in the peroxisome. acetyl-CoA C-acyltransferase (decanoyl-CoA) (EC 2.3.1.16), encoded by YALI0E18568g. Reaction included due to orthology and bidirectional BLAST with S. cerevisiae gene, added by getModelFromHomology
- decanoyl-CoA + oxygen -> hydrogen peroxide + trans-dec-2-enoyl-CoA in the peroxisome. acyl-CoA oxidase (decanoyl-CoA) (EC 1.3.3.6), encoded by YALI0D24750g.
- decanoyl-CoA + H2O -> CoA + decanoate + H+ in the peroxisome. peroxisomal acyl-CoA thioesterase (EC 3.1.2.2), encoded by YALI0F14729g. PMID 10092594. Reaction included due to orthology with S. cerevisiae gene, added by getModelFromHomology
- ATP + CoA + acetate -> acetyl-CoA + AMP + diphosphate in the nucleus. acetyl-CoA synthetase nuclear (EC 6.2.1.1), encoded by YALI0F05962g. PMID 16857587. Reaction included due to bidirectional BLAST with S. cerevisiae gene, added by getModelFromHomology
- hexacosanoyl-CoA + oxygen -> hydrogen peroxide + trans-hexacos-2-enoyl-CoA in the peroxisome. acyl-CoA oxidase (hexacosanoyl-CoA) (EC 1.3.3.6), encoded by YALI0D24750g.
- AMP + H+ + H2O -> ammonium + IMP in the cytoplasm. adenosine monophosphate deaminase (EC 3.5.4.6), encoded by YALI0E11495g. Reaction included due to orthology and bidirectional BLAST with S. cerevisiae gene, added by getModelFromHomology
- AMP + ATP -> 2 ADP in the cytoplasm. adenylate kinase (EC 2.7.4.3), encoded by YALI0B00704g. Reaction included due to bidirectional BLAST with S. cerevisiae gene, added by getModelFromHomology
- AMP + ATP -> 2 ADP in the mitochondrion. adenylate kinase (EC 2.7.4.10), encoded by YALI0F26521g. Reaction included due to orthology and bidirectional BLAST with S. cerevisiae gene, added by getModelFromHomology
- AMP + GTP <-> ADP + GDP in the mitochondrion. adenylate kinase (GTP) (EC 2.7.4.10), encoded by YALI0F26521g. Reaction included due to orthology and bidirectional BLAST with S. cerevisiae gene, added by getModelFromHomology
- acetaldehyde + H+ + NADH -> ethanol + NAD in the mitochondrion. mitochondrial alcohol dehydrogenase (EC 1.1.1.1), encoded by YALI0A15147g or YALI0A16379g or YALI0D25630g or YALI0E07766g or YALI0E17787g. PMID 12499363. Reaction included due to orthology with S. cerevisiae gene, added by getModelFromHomology
- 2-methylbutanal + H+ + NADH -> 2-methylbutanol + NAD in the mitochondrion. aldehyde dehydrogenase (2-methylbutanol, NAD) (EC 1.1.1.1), encoded by YALI0A15147g or YALI0A16379g or YALI0D25630g or YALI0E07766g or YALI0E17787g. PMID 12499363. Reaction included due to orthology with S. cerevisiae gene, added by getModelFromHomology
- H+ + NADH + phenylacetaldehyde -> 2-phenylethanol + NAD in the cytoplasm. aldehyde dehydrogenase (2-phenylethanol, NAD) (EC 1.1.1.-, 1.1.1.1, 1.1.1.284), encoded by YALI0A15147g or YALI0A16379g or YALI0D25630g or YALI0E07766g or YALI0E17787g or YALI0F09603g. PMID 12702265. Reaction included due to orthology with S. cerevisiae gene, added by getModelFromHomology
- H+ + NADH + phenylacetaldehyde -> 2-phenylethanol + NAD in the mitochondrion. aldehyde dehydrogenase (2-phenylethanol, NAD) (EC 1.1.1.1), encoded by YALI0A15147g or YALI0A16379g or YALI0D25630g or YALI0E07766g or YALI0E17787g. PMID 12499363. Reaction included due to orthology with S. cerevisiae gene, added by getModelFromHomology
- H2O + NAD + 3-aminopropanal -> beta-alanine + 2 H+ + NADH in the cytoplasm. aldehyde dehydrogenase (3-aminopropanal, NAD) (EC 1.2.1.3), encoded by YALI0C03025g or YALI0D07942g or YALI0E00264g or YALI0F04444g. PMID 12586697. Reaction included due to bidirectional BLAST with S. cerevisiae gene, added by getModelFromHomology
- acetaldehyde + H2O + NAD -> acetate + 2 H+ + NADH in the mitochondrion. aldehyde dehydrogenase (acetylaldehyde, NAD) (EC 1.2.1.5), encoded by YALI0C03025g or YALI0D07942g or YALI0E00264g or YALI0F04444g. PMID 15256563. Reaction included due to orthology with S. cerevisiae gene, added by getModelFromHomology
- H2O + indol-3-ylacetaldehyde + NAD -> 2 H+ + indole-3-acetate + NADH in the mitochondrion. aldehyde dehydrogenase (indole-3-acetaldehyde, NAD) (EC 1.2.1.5), encoded by YALI0C03025g or YALI0D07942g or YALI0E00264g or YALI0F04444g. Reaction included due to orthology with S. cerevisiae gene, added by getModelFromHomology
- 3-methylbutanal + H+ + NADH -> isoamylol + NAD in the mitochondrion. aldehyde dehydrogenase (isoamyl alcohol, NAD) (EC 1.1.1.1), encoded by YALI0A15147g or YALI0A16379g or YALI0D25630g or YALI0E07766g or YALI0E17787g. PMID 12499363. Reaction included due to orthology with S. cerevisiae gene, added by getModelFromHomology
- H+ + isobutyraldehyde + NADH -> isobutanol + NAD in the mitochondrion. aldehyde dehydrogenase (isobutyl alcohol, NAD) (EC 1.1.1.1), encoded by YALI0A15147g or YALI0A16379g or YALI0D25630g or YALI0E07766g or YALI0E17787g. PMID 12499363. Reaction included due to orthology with S. cerevisiae gene, added by getModelFromHomology
- H2O + NAD + phenylacetaldehyde -> 2 H+ + NADH + phenylacetic acid in the cytoplasm. aldehyde dehydrogenase (phenylacetaldehyde, NAD) (EC 1.2.1.3), encoded by YALI0C03025g or YALI0D07942g or YALI0E00264g or YALI0F04444g. PMID 8801420. Reaction included due to bidirectional BLAST with S. cerevisiae gene, added by getModelFromHomology
- H+ + indol-3-ylacetaldehyde + NADH -> NAD + tryptophol in the mitochondrion. aldehyde dehydrogenase (tryptophol, NAD) (EC 1.1.1.1), encoded by YALI0A15147g or YALI0A16379g or YALI0D25630g or YALI0E07766g or YALI0E17787g. PMID 12499363. Reaction included due to orthology with S. cerevisiae gene, added by getModelFromHomology
- 4-aminobutanal + H2O + NAD -> gamma-aminobutyrate + 2 H+ + NADH in the mitochondrion. Aminobutyraldehyde dehydrogenase (EC 1.2.1.5), encoded by YALI0C03025g or YALI0D07942g or YALI0E00264g or YALI0F04444g.
- episterol + H+ + NADPH + oxygen -> ergosta-5,7,24(28)-trien-3beta-ol + 2 H2O + NADP(+) in the cytoplasm. C-5 sterol desaturase (EC 1.14.19.20), encoded by YALI0D20878g. Reaction included due to orthology and bidirectional BLAST with S. cerevisiae gene, added by getModelFromHomology
- 2 hydrogen peroxide -> 2 H2O + oxygen in the cytoplasm. catalase (EC 1.11.1.6), encoded by YALI0E34265g or YALI0E34749g or YALI0F30987g. PMID 3536508.
- 2 hydrogen peroxide -> 2 H2O + oxygen in the peroxisome. catalase (EC 1.11.1.6), encoded by YALI0E34265g or YALI0E34749g or YALI0F30987g. PMID 9931255.
- farnesyl diphosphate + isopentenyl diphosphate -> diphosphate + geranylgeranyl diphosphate in the lipid particle. cis-prenyltransferase step 01 (EC 2.5.1.87), encoded by YALI0C18799g or YALI0D17556g. PMID 12702274. Reaction included due to orthology and bidirectional BLAST with S. cerevisiae gene, added by getModelFromHomology
- geranylgeranyl diphosphate + isopentenyl diphosphate -> diphosphate + pentaprenyl diphosphate in the lipid particle. cis-prenyltransferase step 02 (EC 2.5.1.87), encoded by YALI0C18799g or YALI0D17556g. PMID 12702274. Reaction included due to orthology and bidirectional BLAST with S. cerevisiae gene, added by getModelFromHomology
- isopentenyl diphosphate + pentaprenyl diphosphate -> diphosphate + hexaprenyl diphosphate in the lipid particle. cis-prenyltransferase step 03 (EC 2.5.1.87), encoded by YALI0C18799g or YALI0D17556g. PMID 12702274. Reaction included due to orthology and bidirectional BLAST with S. cerevisiae gene, added by getModelFromHomology
- hexaprenyl diphosphate + isopentenyl diphosphate -> diphosphate + heptaprenyl diphosphate in the lipid particle. cis-prenyltransferase step 04 (EC 2.5.1.87), encoded by YALI0C18799g or YALI0D17556g. PMID 12702274. Reaction included due to orthology and bidirectional BLAST with S. cerevisiae gene, added by getModelFromHomology
- heptaprenyl diphosphate + isopentenyl diphosphate -> diphosphate + octaprenyl diphosphate in the lipid particle. cis-prenyltransferase step 05 (EC 2.5.1.87), encoded by YALI0C18799g or YALI0D17556g. PMID 12702274. Reaction included due to orthology and bidirectional BLAST with S. cerevisiae gene, added by getModelFromHomology
- isopentenyl diphosphate + octaprenyl diphosphate -> diphosphate + nonaprenyl diphosphate in the lipid particle. cis-prenyltransferase step 06 (EC 2.5.1.87), encoded by YALI0C18799g or YALI0D17556g. PMID 12702274. Reaction included due to orthology and bidirectional BLAST with S. cerevisiae gene, added by getModelFromHomology
- isopentenyl diphosphate + nonaprenyl diphosphate -> decaprenyl diphosphate + diphosphate in the lipid particle. cis-prenyltransferase step 07 (EC 2.5.1.87), encoded by YALI0C18799g or YALI0D17556g. PMID 12702274. Reaction included due to orthology and bidirectional BLAST with S. cerevisiae gene, added by getModelFromHomology
- decaprenyl diphosphate + isopentenyl diphosphate -> diphosphate + undecaprenyl diphosphate in the lipid particle. cis-prenyltransferase step 08 (EC 2.5.1.87), encoded by YALI0C18799g or YALI0D17556g. PMID 12702274. Reaction included due to orthology and bidirectional BLAST with S. cerevisiae gene, added by getModelFromHomology
- isopentenyl diphosphate + undecaprenyl diphosphate -> diphosphate + dodecaprenyl diphosphate in the lipid particle. cis-prenyltransferase step 09 (EC 2.5.1.87), encoded by YALI0C18799g or YALI0D17556g. PMID 12702274. Reaction included due to orthology and bidirectional BLAST with S. cerevisiae gene, added by getModelFromHomology
- dodecaprenyl diphosphate + isopentenyl diphosphate -> diphosphate + tridecaprenyl diphosphate in the lipid particle. cis-prenyltransferase step 10 (EC 2.5.1.87), encoded by YALI0C18799g or YALI0D17556g. PMID 12702274. Reaction included due to orthology and bidirectional BLAST with S. cerevisiae gene, added by getModelFromHomology
- isopentenyl diphosphate + tridecaprenyl diphosphate -> diphosphate + tetradecaprenyl diphosphate in the lipid particle. cis-prenyltransferase step 11 (EC 2.5.1.87), encoded by YALI0C18799g or YALI0D17556g. PMID 12702274. Reaction included due to orthology and bidirectional BLAST with S. cerevisiae gene, added by getModelFromHomology
- isopentenyl diphosphate + tetradecaprenyl diphosphate -> diphosphate + pentadecaprenyl diphosphate in the lipid particle. cis-prenyltransferase step 12 (EC 2.5.1.87), encoded by YALI0C18799g or YALI0D17556g. PMID 12702274. Reaction included due to orthology and bidirectional BLAST with S. cerevisiae gene, added by getModelFromHomology
- isopentenyl diphosphate + pentadecaprenyl diphosphate -> diphosphate + hexadecaprenyl diphosphate in the lipid particle. cis-prenyltransferase step 13 (EC 2.5.1.87), encoded by YALI0C18799g or YALI0D17556g. PMID 12702274. Reaction included due to orthology and bidirectional BLAST with S. cerevisiae gene, added by getModelFromHomology
- hexadecaprenyl diphosphate + isopentenyl diphosphate <-> diphosphate + heptadecaprenyl diphosphate in the lipid particle. cis-prenyltransferase step 14 (EC 2.5.1.87), encoded by YALI0C18799g or YALI0D17556g. PMID 12702274. Reaction included due to orthology and bidirectional BLAST with S. cerevisiae gene, added by getModelFromHomology
- heptadecaprenyl diphosphate + isopentenyl diphosphate <-> diphosphate + octadecaprenyl diphosphate in the lipid particle. cis-prenyltransferase step 15 (EC 2.5.1.87), encoded by YALI0C18799g or YALI0D17556g. PMID 12702274. Reaction included due to orthology and bidirectional BLAST with S. cerevisiae gene, added by getModelFromHomology
- isopentenyl diphosphate + octadecaprenyl diphosphate -> diphosphate + nonadecaprenyl diphosphate in the lipid particle. cis-prenyltransferase step 16 (EC 2.5.1.87), encoded by YALI0C18799g or YALI0D17556g. PMID 12702274. Reaction included due to orthology and bidirectional BLAST with S. cerevisiae gene, added by getModelFromHomology
- isopentenyl diphosphate + nonadecaprenyl diphosphate -> diphosphate + icosaprenyl diphosphate in the lipid particle. cis-prenyltransferase step 17 (EC 2.5.1.87), encoded by YALI0C18799g or YALI0D17556g. PMID 12702274. Reaction included due to orthology and bidirectional BLAST with S. cerevisiae gene, added by getModelFromHomology
- icosaprenyl diphosphate + isopentenyl diphosphate -> diphosphate + henicosaprenyl diphosphate in the lipid particle. cis-prenyltransferase step 18 (EC 2.5.1.87), encoded by YALI0C18799g or YALI0D17556g. PMID 12702274. Reaction included due to orthology and bidirectional BLAST with S. cerevisiae gene, added by getModelFromHomology
- henicosaprenyl diphosphate + isopentenyl diphosphate -> diphosphate + docosaprenyl diphosphate in the lipid particle. cis-prenyltransferase step 19 (EC 2.5.1.87), encoded by YALI0C18799g or YALI0D17556g. PMID 12702274. Reaction included due to orthology and bidirectional BLAST with S. cerevisiae gene, added by getModelFromHomology
- citrate <-> cis-aconitate + H2O in the cytoplasm. citrate to cis-aconitate(3-), cytoplasmic (EC 4.2.1.3), encoded by YALI0D09361g or YALI0E14949g. PMID 15975908.
- cis-aconitate + H2O <-> isocitrate in the cytoplasm. cis-aconitate(3-) to isocitrate (EC 4.2.1.3), encoded by YALI0D09361g or YALI0E14949g. PMID 15975908.
- isocitrate -> glyoxylate + succinate in the cytoplasm. isocitrate lyase (EC 4.1.3.1, 4.1.3.30), encoded by YALI0C16885g or YALI0F31999g.
- hydrogen sulfide + O-acetyl-L-serine -> acetate + H+ + L-cysteine in the cytoplasm. cysteine synthase (EC 2.5.1.47, 2.5.1.49), encoded by YALI0D25168g. PMID 21623372, 7765825. Reaction included due to orthology and bidirectional BLAST with S. cerevisiae gene, added by getModelFromHomology
- L-cysteine + O-acetyl-L-homoserine -> acetate + H+ + L-cystathionine in the cytoplasm. cystathionine gamma-synthase (EC 2.5.1.48), encoded by YALI0D17402g. PMID 10821189. Reaction included due to orthology and bidirectional BLAST with S. cerevisiae gene, added by getModelFromHomology
- H2O + L-cystathionine -> ammonium + L-homocysteine + pyruvate in the cytoplasm. cystathionine b-lyase (EC 4.4.1.8), encoded by YALI0D00605g. PMID 10922376. Reaction included due to orthology and bidirectional BLAST with S. cerevisiae gene, added by getModelFromHomology
- 5-methyltetrahydropteroyltri-L-glutamic acid + L-homocysteine -> L-methionine + tetrahydropteroyltri-L-glutamic acid in the cytoplasm. 5-methyltetrahydropteroyltriglutamate-homocysteine S-methyltransferase (EC 2.1.1.14), encoded by YALI0E12683g. PMID 3542720. Reaction included due to orthology and bidirectional BLAST with S. cerevisiae gene, added by getModelFromHomology
- ATP + H2O + L-methionine -> diphosphate + phosphate + S-adenosyl-L-methionine in the cytoplasm. methionine adenosyltransferase (EC 2.5.1.6), encoded by YALI0B14509g. PMID 194884. Reaction included due to orthology and bidirectional BLAST with S. cerevisiae gene, added by getModelFromHomology
- L-homocysteine + S-adenosyl-L-methionine -> H+ + L-methionine + S-adenosyl-L-homocysteine in the cytoplasm. homocysteine S-methyltransferase (EC 2.1.1.10), encoded by YALI0F25641g. PMID 11013242. Reaction included due to orthology with S. cerevisiae gene, added by getModelFromHomology
- S-adenosyl-L-methionine + zymosterol -> fecosterol + H+ + S-adenosyl-L-homocysteine in the cytoplasm. S-adenosyl-methionine delta-24-sterol-c-methyltransferase (EC 2.1.1.41), encoded by YALI0F08701g. Reaction included due to orthology and bidirectional BLAST with S. cerevisiae gene, added by getModelFromHomology
- 2 S-adenosyl-L-methionine + uroporphyrinogen III -> H+ + precorrin-2 + 2 S-adenosyl-L-homocysteine in the cytoplasm. uroporphyrinogen methyltransferase (EC 2.1.1.107), encoded by YALI0A01133g. Reaction included due to orthology and bidirectional BLAST with S. cerevisiae gene, added by getModelFromHomology
- NAD + precorrin-2 -> H+ + NADH + sirohydrochlorin in the cytoplasm. sirohydrochlorin dehydrogenase (EC 1.3.1.76, 4.99.1.4), encoded by YALI0E11385g. PMID 11980703. Reaction included due to orthology with S. cerevisiae gene, added by getModelFromHomology
- iron + sirohydrochlorin -> 3 H+ + siroheme in the cytoplasm. sirohydrochlorin ferrochetalase (EC 1.3.1.76, 4.99.1.4), encoded by YALI0E11385g. PMID 11980703. Reaction included due to orthology with S. cerevisiae gene, added by getModelFromHomology
- 5-methyltetrahydrofolate + L-homocysteine -> H+ + L-methionine + THF in the cytoplasm. methionine synthase (EC 2.1.1.14), encoded by YALI0E12683g. PMID 16083849. Reaction included due to orthology and bidirectional BLAST with S. cerevisiae gene, added by getModelFromHomology